One subsystem of kbase_model (pg42876/Project_DraftModels), a genome-scale metabolic model of an organism or community that the file does not name: 4 reactions.
The model file names no subsystems; reactions are grouped by the subsystem or pathway that their identifiers have in BiGG, VMH, KEGG or MetaCyc, so a group may be only a fragment of its pathway.

1. D-Ribulose-5-phosphate 3-epimerase, EC 5.1.3.1
   D-Xylulose5-phosphate => D-Ribulose5-phosphate  (cytosol)
   Rhea 13680; KEGG R01529; MetaNetX MNXR104083

2. D-ribose-5-phosphate aldose-ketose-isomerase, EC 5.3.1.6
   D-Ribulose5-phosphate => ribose-5-phosphate  (cytosol)
   Rhea 14660; KEGG R01056; MetaNetX MNXR106809

3. Sedoheptulose-7-phosphate:D-glyceraldehyde-3-phosphate glycolaldehyde transferase, EC 2.2.1.1
   ribose-5-phosphate + D-Xylulose5-phosphate => Sedoheptulose7-phosphate + Glyceraldehyde3-phosphate  (cytosol)
   Rhea 10511; KEGG R01641; MetaNetX MNXR107105

4. sedoheptulose-7-phosphate:D-glyceraldehyde-3-phosphate glyceronetransferase, EC 2.2.1.2
   D-fructose-6-phosphate + D-Erythrose4-phosphate => Glyceraldehyde3-phosphate + Sedoheptulose7-phosphate  (cytosol)
   Rhea 17056; KEGG R01827, R08575; MetaNetX MNXR138846, MNXR104715

Subsystem: Pentose phosphate pathway